One subsystem of AGORA2 Streptococcus pneumoniae SV35, a genome-scale metabolic model of Streptococcus pneumoniae SV35, version 2.01: 6 reactions and 5 genes.

1. glutamate racemase, EC 5.1.1.3
   D-Glutamate <=> L-glutamate  (cytosol)
   Genes: 497738.3.166.peg

2. L-Alanine Transaminase, EC 2.6.1.2
   2-Oxoglutarate + L-alanine <=> L-glutamate + Pyruvate  (cytosol)
   Genes: 497738.3.2032.peg

3. Glutamine Synthetase, EC 6.3.1.2
   ATP + L-glutamate + Ammonium => ADP + L-glutamine + H+ + phosphate  (cytosol)
   Genes: 497738.3.651_18.peg

4. L-Glutamate:NADP+ oxidoreductase (transaminating), EC 1.4.1.13
   2 L-glutamate + NADP+ <=> 2-Oxoglutarate + L-glutamine + H+ + NADPH  (cytosol)
   Genes: unknown gene and CGSSPSV35_RS11565

5. glutamate dehydrogenase (NADP), EC 1.4.1.4
   L-glutamate + H2O + NADP+ <=> 2-Oxoglutarate + H+ + NADPH + Ammonium  (cytosol)
   Genes: 497738.3.1395_8.peg

6. 1-pyrroline-5-carboxylate dehydrogenase, EC 1.5.1.12
   1-Pyrroline-5-carboxylate + 2 H2O + NAD+ => L-glutamate + H+ + NADH  (cytosol)

Genes: 497738.3.2032.peg, 497738.3.651_18.peg, 497738.3.1395_8.peg, CGSSPSV35_RS11565, 497738.3.166.peg

Subsystem: Glutamate metabolism